One subsystem of HOP92 (SysBioChalmers/EnzymeConstrained_humanModels), a genome-scale metabolic model of Homo sapiens: 15 reactions and 22 genes.

1. HMR_4315, EC 1.1.1.14
   D-glucitol + NAD+ <-> fructose + H+ + NADH  (cytosol)
   Genes: SORD

2. HMR_4319, EC 2.7.1.1
   ATP + fructose -> ADP + fructose-6-phosphate + H+  (cytosol)
   Genes: HKDC1 or HK1 or HK2
   Evidence: PMID 16906315, 7061426, 7150652, 8717435

3. HMR_4297, EC 2.7.1.105
   ATP + fructose-6-phosphate -> ADP + fructose-2,6-bisphosphate + H+  (cytosol)
   Genes: PFKFB4 or PFKFB2 or PFKFB3
   Evidence: PMID 7506254, 7688733

4. HMR_4706, EC 3.1.3.46, 3.1.3.11
   fructose-2,6-bisphosphate + H2O -> fructose-6-phosphate + Pi  (cytosol)
   Genes: TIGAR or PFKFB4 or PFKFB2 or PFKFB3
   Evidence: PMID 11245921, 12379646, 15170386, 15581487, 16316985, 2837207

5. HMR_4383, EC 5.3.1.8
   fructose-6-phosphate <-> mannose-6-phosphate  (cytosol)
   Genes: MPI
   Evidence: PMID 10571009, 12231825, 15033941, 2085314, 7702210, 8381960

6. HMR_4385, EC 5.4.2.8
   mannose-6-phosphate -> mannose-1-phosphate  (cytosol)
   Genes: POLR3H or PMM1 or ENSG00000140650
   Evidence: PMID 10593562, 12889654, 15361947

7. HMR_4386, EC 2.7.7.22, 2.7.7.13
   GDP + H+ + mannose-1-phosphate -> GDP-mannose + Pi  (cytosol)
   Genes: GMPPA or RNF123 or GMPPB
   Evidence: PMID 13876695

8. HMR_4399, EC 4.2.1.47
   GDP-mannose -> GDP-4-dehydro-6-deoxy-D-mannose + H2O  (cytosol)
   Genes: GMDS
   Evidence: PMID 9893952

9. HMR_4400, EC 1.1.1.271
   GDP-4-dehydro-6-deoxy-D-mannose + H+ + NADH -> GDP-L-fucose + NAD+  (cytosol)
   Genes: GFUS
   Evidence: PMID 10410995, 2428310, 9603974

10. HMR_4401, EC 2.7.7.30
   GDP-L-fucose + PPi <-> GTP + H+ + L-fucose-1-phosphate  (cytosol)
   Genes: FPGT or FPGT-TNNI3K
   Evidence: PMID 5646162, 6251080

11. HMR_4402, EC 2.7.1.52
   6-deoxy-L-galactose + ATP <-> ADP + H+ + L-fucose-1-phosphate  (cytosol)
   Genes: FCSK
   Evidence: PMID 12056818, 12413479

12. HMR_8768, EC 1.1.1.271
   GDP-4-dehydro-6-deoxy-D-mannose + H+ + NADPH -> GDP-L-fucose + NADP+  (cytosol)
   Genes: GFUS

13. HMR_4387, EC 2.7.7.13
   GTP + H+ + mannose-1-phosphate -> GDP-mannose + PPi  (cytosol)
   Genes: GMPPA or GMPPB
   Evidence: PMID 10025667, 8549746, 9451026

14. HMR_4316, EC 1.1.1.21
   D-glucitol + NADP+ <-> glucose + H+ + NADPH  (cytosol)
   Genes: AKR1B1 or AKR1B10

15. HMR_4490, EC 2.7.1.1
   ATP + mannose -> ADP + H+ + mannose-6-phosphate  (cytosol)
   Genes: HKDC1 or HK1 or HK2
   Evidence: PMID 16906315, 7061426, 7150652, 8717435

Genes: PFKFB4, PFKFB2, PFKFB3, SORD, AKR1B1, AKR1B10, HKDC1, HK1, HK2, MPI, POLR3H, PMM1, ENSG00000140650, GMPPA, RNF123, GMPPB, GMDS, GFUS, FPGT, FPGT-TNNI3K, FCSK, TIGAR

Subsystem: Fructose and mannose metabolism